One subsystem of UTI89 (AuReMe/MeneVal), a genome-scale metabolic model of an organism or community that the file does not name: 8 reactions and 9 genes.

- 2 D-alanine + ATP => H+ + D-alanyl-D-alanine + phosphate + ADP in the cytosol. D-alanine--D-alanine ligase B, encoded by (UTI89_C0398) or (UTI89_C0101).
- D-alanyl-D-alanine + UDP-N-acetyl-α-D-muramoyl-L-alanyl-γ-D-glutamyl-meso-2,6-diaminopimelate + ATP => H+ + UDP-N-acetyl-α-D-muramoyl-L-alanyl-γ-D-glutamyl-meso-2,6-diaminopimeloyl-D-alanyl-D-alanine + phosphate + ADP in the cytosol. UDP-N-acetylmuramoyl-L-alanyl-D-glutamyl-meso-2,6-diaminopimelate ligase, encoded by UTI89_C0095.
- L-glutamate <=> D-glutamate in the cytosol. glutamate racemase, encoded by UTI89_C4562.
- UDP-N-acetyl-α-D-muramoyl-L-alanine + ATP + D-glutamate => UDP-N-acetyl-α-D-muramoyl-L-alanyl-D-glutamate + phosphate + ADP + H+ in the cytosol. UDP-N-acetylmuramoylalanine-D-glutamate ligase, encoded by UTI89_C0097.
- meso-diaminopimelate + UDP-N-acetyl-α-D-muramoyl-L-alanyl-D-glutamate + ATP => ADP + H+ + UDP-N-acetyl-α-D-muramoyl-L-alanyl-γ-D-glutamyl-meso-2,6-diaminopimelate + phosphate in the cytosol. UDP-N-acetylmuramoylalanyl-D-glutamate--2, 6-diaminopimelate ligase, encoded by UTI89_C0094.
- UDP-N-acetyl-α-D-glucosamine + phosphoenolpyruvate => UDP-N-acetyl-α-D-glucosamine-enolpyruvate + phosphate in the cytosol. UDP-N-glucosamine 1-carboxyvinyltransferase, encoded by UTI89_C3623.
- H+ + NADPH + UDP-N-acetyl-α-D-glucosamine-enolpyruvate => NADP+ + UDP-N-acetyl-α-D-muramate in the cytosol. UDP-N-acetylenolpyruvoylglucosamine reductase, encoded by UTI89_C3804.
- L-alanine + ATP + UDP-N-acetyl-α-D-muramate => H+ + UDP-N-acetyl-α-D-muramoyl-L-alanine + phosphate + ADP in the cytosol. UDP-N-acetylmuramate-L-alanine ligase, encoded by UTI89_C0100.

Genes: UTI89_C0398, UTI89_C0101, UTI89_C4562, UTI89_C0100, UTI89_C0097, UTI89_C0095, UTI89_C0094, UTI89_C3623, UTI89_C3804

Subsystem: UDP-N-acetylmuramoyl-pentapeptide biosynthesis I (meso-diaminopimelate containing)